Lactobacillus paracasei strain L9 (Tjmoutinho/Lactobacillus): Alanine, aspartate and glutamate metabolism
Organism: Lacticaseibacillus paracasei
13 reactions and 14 genes.
The model file names no subsystems; reactions are grouped by the subsystem or pathway that their identifiers have in BiGG, VMH, KEGG or MetaCyc, so a group may be only a fragment of its pathway.

- H2O + NADP + 4-Oxobutanoate → NADPH + Succinate + 2 H+ in the cytosol. Succinate-semialdehyde:NADP+ oxidoreductase (EC 1.2.1.16, 1.2.1.79), encoded by 1597_._20_._peg_._2451.
- H2O + N-Acetyl-L-aspartate ⇌ Acetate + L-Aspartate in the cytosol. N-Acetyl-L-aspartate amidohydrolase (EC 3.5.1.15), encoded by 1597_._20_._peg_._2986.
- 2-Oxoglutarate + L-Aspartate ⇌ L-Glutamate + Oxaloacetate in the cytosol. L-Aspartate:2-oxoglutarate aminotransferase (EC 2.6.1.1), encoded by 1597_._20_._peg_._1685 or 1597_._20_._peg_._315.
- ATP + NH3 + L-Glutamate → ADP + Phosphate + L-Glutamine + H+ in the cytosol. L-Glutamate:ammonia ligase (ADP-forming) (EC 6.3.1.2), encoded by 1597_._20_._peg_._1855.
- NADP + 2 L-Glutamate ⇌ NADPH + 2-Oxoglutarate + L-Glutamine + H+ in the cytosol. L-Glutamate:NADP+ oxidoreductase (transaminating) (EC 1.4.1.13), encoded by 1597_._20_._peg_._2720 and 1597_._20_._peg_._2721.
- H2O + NADP + L-Glutamate ⇌ NADPH + NH3 + 2-Oxoglutarate + H+ in the cytosol. L-Glutamate:NADP+ oxidoreductase (deaminating) (EC 1.4.1.3, 1.4.1.4), encoded by 1597_._20_._peg_._713.
- ATP + L-Aspartate + Citrulline ⇌ PPi + AMP + 2 H+ + L-Argininosuccinate in the cytosol. L-Citrulline:L-aspartate ligase (AMP-forming) (EC 6.3.4.5), encoded by 1597_._20_._peg_._3034.
- L-Argininosuccinate ⇌ L-Arginine + Fumarate in the cytosol. 2-(Nomega-L-arginino)succinate arginine-lyase (fumarate-forming) (EC 4.3.2.1), encoded by 1597_._20_._peg_._3035.
- L-Aspartate ⇌ NH3 + Fumarate in the cytosol. L-Aspartate ammonia-lyase (EC 3.5.1.38, 4.3.1.1), encoded by 1597_._20_._peg_._3081.
- H2O + NAD + 4-Oxobutanoate → NADH + Succinate + 2 H+ in the cytosol. Succinate-semialdehyde:NAD+ oxidoreductase (EC 1.2.1.16, 1.2.1.24), encoded by 1597_._20_._peg_._2451.
- H2O + 2 ATP + CO2 + NH3 ⇌ 2 ADP + Phosphate + 3 H+ + Carbamoylphosphate in the cytosol. Carbon-dioxide:ammonia ligase (ADP-forming,carbamate-phosphorylating) (EC 6.3.4.16, 6.3.4.16-), encoded by 1597_._20_._peg_._2737.
- H2O + NAD + L-Alanine ⇌ NADH + NH3 + Pyruvate + H+ in the cytosol. L-Alanine:NAD+ oxidoreductase (deaminating) (EC 1.4.1.1), encoded by 1597_._20_._peg_._2335.
- H2O + L-Asparagine → NH3 + L-Aspartate in the cytosol. L-Asparagine amidohydrolase (EC 3.5.1.1, 3.5.1.38), encoded by 1597_._20_._peg_._2418.